One subsystem of AGORA2 Acinetobacter baumannii ABNIH15, a genome-scale metabolic model of Acinetobacter baumannii ABNIH15, version 2.01: 20 reactions and 8 genes.

1. S-adenosylmethione:2-demthylmenaquinone methyltransferase (menaquinone 8)
   2-Demethylmenaquinone 8 + S-Adenosyl-L-methionine <=> S-Adenosyl-L-homocysteine + H+ + Menaquinone 8  (cytosol)
   Genes: 1094479.3.190.peg
   MetaNetX MNXR68360

2. 3-demethylubiquinone-9 3-o-methyltransferase, EC 2.1.1.64
   S-Adenosyl-L-methionine + 2-Octaprenyl-3-methyl-5-hydroxy-6-methoxy-1,4-benzoquinone <=> S-Adenosyl-L-homocysteine + Ubiquinone-8  (cytosol)
   Genes: 1094479.3.1693_11.peg or 1094479.3.1693_11.peg
   MetaNetX MNXR85363

3. Chorismate pyruvate lyase, EC 4.1.3.40
   chorismate => 4-hydroxybenzoate + Pyruvate  (cytosol)
   Genes: 1094479.3.2182_1.peg
   MetaNetX MNXR1161

4. Hydroxybenzoate octaprenyltransferase, EC 2.5.1.39
   4-hydroxybenzoate + all-trans-Octaprenyl diphosphate => 3-Octaprenyl-4-hydroxybenzoate + Diphosphate  (cytosol)
   Genes: 1094479.3.2181_4.peg
   MetaNetX MNXR55621

5. Octaprenyl-hydroxybenzoate decarboxylase, EC 4.1.1.-
   3-Octaprenyl-4-hydroxybenzoate + H+ => 2-Octaprenylphenol + CO2  (cytosol)
   Genes: 1094479.3.193_7.peg
   MetaNetX MNXR3978

6. R04987, EC 1.14.13.-
   2-Octaprenylphenol + H+ + NADPH + O2 => 2-Octaprenyl-6-hydroxyphenol + H2O + NADP+  (cytosol)
   Genes: 1094479.3.1647.peg
   MetaNetX MNXR15867

7. 2-octaprenyl-6-hydroxyphenol methylase, EC 2.1.1.222, 2.1.1.64
   2-Octaprenyl-6-hydroxyphenol + S-Adenosyl-L-methionine => 2-Octaprenyl-6-methoxyphenol + S-Adenosyl-L-homocysteine + H+  (cytosol)
   Genes: 1094479.3.1693_11.peg or 1094479.3.1693_11.peg
   MetaNetX MNXR3953

8. 2-octaprenyl-6-methoxyphenol hydroxylase, EC 1.14.13.-
   2-Octaprenyl-6-methoxyphenol + O2 => 2-Octaprenyl-6-methoxy-1,4-benzoquinone + H2O  (cytosol)
   Genes: 1094479.3.1646.peg
   MetaNetX MNXR80794

9. 2-octaprenyl-6-methoxyphenol hydroxylase (anaerobic), EC 1.14.13.-
   2-Octaprenyl-6-methoxyphenol + 2 ATP + 3 H2O + NAD+ => 2-Octaprenyl-6-methoxy-1,4-benzoquinol + 2 ADP + 3 H+ + NADH + 2 phosphate  (cytosol)

10. 2-Octaprenyl-6-methoxy-benzoquinol methylase, EC 2.1.1.201
   2-Octaprenyl-6-methoxy-1,4-benzoquinol + S-Adenosyl-L-methionine => 2-Octaprenyl-3-methyl-6-methoxy- 1,4-benzoquinol + S-Adenosyl-L-homocysteine + H+  (cytosol)
   MetaNetX MNXR69584

11. 2-Octaprenyl-3-methyl-6-methoxy-1,4-benzoquinol hydroxylase (anaerobic), EC 1.14.13.-
   2-Octaprenyl-3-methyl-6-methoxy- 1,4-benzoquinol + 2 ATP + 3 H2O + NAD+ => 2-Octaprenyl-3-methyl-5-hydroxy-6-methoxy-1,4-benzoquinol + 2 ADP + 3 H+ + NADH + 2 phosphate  (cytosol)
   MetaNetX MNXR69587

12. 3-Dimethylubiquinonol 3-methyltransferase, EC 2.1.1.64
   2-Octaprenyl-3-methyl-5-hydroxy-6-methoxy-1,4-benzoquinol + S-Adenosyl-L-methionine => S-Adenosyl-L-homocysteine + H+ + Ubiquinol-8  (cytosol)
   MetaNetX MNXR1632

13. 2-Octaprenylphenol hydroxylase (anaerobic)
   2-Octaprenylphenol + 2 ATP + 3 H2O + NAD+ => 2-Octaprenyl-6-hydroxyphenol + 2 ADP + 3 H+ + NADH + 2 phosphate  (cytosol)
   MetaNetX MNXR3981

14. 2 succinyl 6 hydroxy 2 4 cyclohexadiene 1 carboxylate synthase, EC 4.2.99.20, 2.2.1.9
   2-Oxoglutarate + H+ + Isochorismate <=> 2-Succinyl-6-hydroxy-2,4-cyclohexadiene-1-carboxylate + CO2 + Pyruvate  (cytosol)
   MetaNetX MNXR27537

15. O-succinylbenzoate-CoA synthase, EC 4.2.1.-
   2-Succinyl-6-hydroxy-2,4-cyclohexadiene-1-carboxylate => H2O + o-Succinylbenzoate  (cytosol)
   MetaNetX MNXR4945

16. o-succinylbenzoate-CoA ligase, EC 6.2.1.26
   ATP + CoA + o-Succinylbenzoate => AMP + Diphosphate + O-Succinylbenzoyl-CoA  (cytosol)
   MetaNetX MNXR4944

17. naphthoate synthase, EC 4.1.3.36
   O-Succinylbenzoyl-CoA => CoA + 1,4-Dihydroxy-2-naphthoate  (cytosol)
   MetaNetX MNXR3857

18. 1,4-dihydroxy-2-naphthoate octaprenyltransferase, EC 2.5.1.74
   1,4-Dihydroxy-2-naphthoate + H+ + all-trans-Octaprenyl diphosphate => 2-Demethylmenaquinol 8 + CO2 + Diphosphate  (cytosol)
   MetaNetX MNXR55224

19. S-adenosylmethione:2-demthylmenaquinole methyltransferase (menaquinone 8), EC 2.1.1.163
   2-Demethylmenaquinol 8 + S-Adenosyl-L-methionine => S-Adenosyl-L-homocysteine + H+ + Menaquinol 8  (cytosol)
   MetaNetX MNXR710

20. isochorismate synthase, EC 5.4.99.6
   chorismate <=> Isochorismate  (cytosol)
   Genes: ABNIH15_RS36975
   MetaNetX MNXR3070

Genes: 1094479.3.1646.peg, 1094479.3.190.peg, 1094479.3.2182_1.peg, 1094479.3.1693_11.peg, 1094479.3.2181_4.peg, ABNIH15_RS36975, 1094479.3.1647.peg, 1094479.3.193_7.peg

Subsystem: Ubiquinone and other terpenoid-quinone biosynthesis